One subsystem of AGORA2 Bacillus cereus VDM034, a genome-scale metabolic model of Bacillus cereus VDM034, version 2.01: 198 reactions and 135 genes.

1. Demand for ATP, Cytosolic
   ATP + H2O → ADP + H+ + phosphate  (cytosol)

2. DNA replication
   → DNA replication  (cytosol)
   Genes: IKO_RS18965 and IKO_RS14175 and (IKO_RS23470 or WP_002034984.1) and IKO_RS15515 and (IKO_RS23450 or IKO_RS10000) and (IKO_RS15335 or WP_002088184.1 or WP_002191962.1) and (IKO_RS12410 or IKO_RS14765 or IKO_RS05035 or IKO_RS08625) and unknown gene and (IKO_RS16480 or WP_002143025.1) and IKO_RS23585 and (IKO_RS17680 or WP_002015179.1) and IKO_RS23545 and IKO_RS14170 and IKO_RS19090 and (WP_002034986.1 or IKO_RS23465) and IKO_RS26835 and IKO_RS26840 and IKO_RS15410 and (WP_002192118.1 or IKO_RS23365 or WP_000981963.1 or IKO_RS07885 or WP_002012564.1 or IKO_RS28875) and (WP_002016481.1 or IKO_RS23445) and IKO_RS17820 and unknown gene and (WP_002128944.1 or IKO_RS16475)

3. Protein biosynthesis
   → Protein biosynthesis  (cytosol)
   Genes: IKO_RS18860 and IKO_RS25865 and IKO_RS23440 and IKO_RS25835 and IKO_RS18940 and IKO_RS25900 and IKO_RS18945 and IKO_RS15210 and IKO_RS25970 and (IKO_RS18955 or IKO_RS08665) and (IKO_RS23755 or WP_002191385.1) and IKO_RS26900 and IKO_RS15390 and IKO_RS25840 and IKO_RS25780 and IKO_RS25890 and IKO_RS15795 and (IKO_RS23620 or IKO_RS24580) and IKO_RS18870 and IKO_RS25870 and IKO_RS23825 and IKO_RS19330 and IKO_RS15460 and IKO_RS26905 and IKO_RS17535 and IKO_RS15370 and IKO_RS23345 and (WP_002014498.1 or IKO_RS15505) and IKO_RS25860 and IKO_RS25925 and IKO_RS18865 and (IKO_RS18190 or IKO_RS07955) and IKO_RS25910 and IKO_RS23510 and IKO_RS25950 and IKO_RS15305 and IKO_RS23360 and IKO_RS19780 and IKO_RS23370 and IKO_RS25825 and (IKO_RS22795 or IKO_RS07910) and IKO_RS18120 and IKO_RS25885 and (IKO_RS13105 or IKO_RS03330) and IKO_RS25880 and IKO_RS17750 and IKO_RS25805 and IKO_RS25730 and (IKO_RS07930 or IKO_RS15655) and IKO_RS25915 and IKO_RS25775 and IKO_RS25845 and IKO_RS25850 and (IKO_RS19360 or IKO_RS21350) and unknown gene and IKO_RS22645 and IKO_RS17815 and IKO_RS25905 and IKO_RS25955 and IKO_RS25875 and IKO_RS25810 and IKO_RS25720 and IKO_RS25770 and IKO_RS18195 and IKO_RS25960 and IKO_RS18385 and IKO_RS25855 and IKO_RS18460 and IKO_RS26910 and IKO_RS25995 and IKO_RS25920 and IKO_RS25895 and IKO_RS25830 and IKO_RS26000 and unknown genes and IKO_RS18395

4. RNA transcription
   → RNA transcription  (cytosol)
   Genes: IKO_RS05175 and unknown gene and IKO_RS23310 and unknown gene and (IKO_RS17675 or WP_000764062.1) and IKO_RS25790 and IKO_RS15250 and IKO_RS25795 and IKO_RS23305 and IKO_RS25965 and (IKO_RS23435 or WP_002089963.1) and IKO_RS15375 and (IKO_RS15415 or WP_002009804.1)

Boundary reactions, cytosol, leaves the system: 2-(Hydroxymethyl)phenol; 4-Hydroxy-benzyl alcohol; 5-deoxyribose; 5-Methylthio-D-ribose; S-Adenosyl-4-methylthio-2-oxobutanoate; Hydroquinone; Sodium; Biotin; 5-Deoxyadenosine; teichuronic acid (GlcA + GalNac, 45 repeating unit); [ThiS protein].

Boundary reactions, cytosol, both ways: 4,5-dihydroxy-2,3-pentanedione; Produced biomass; Peptidoglycan polymer (n-1 subunits); Sulfur; Thiocarboxy-[ThiS protein].

Boundary reactions, extracellular space, both ways: 2-Hydroxyphenylacetate; 2-Oxobutanoate; 4-Aminobutanoate; 5-Aminosalicylic Acid (Mesalamine); 5-Fluorouracil; 7-Aminoclonazepam; chenodeoxycholate; Tyr-194 of apo-glycogenin protein (primer for glycogen synthesis); Acetate; N-Acetyl-5-Aminosalicylic Acid; Acetoacetate; Acetaldehyde; N-acetyl-D-glucosamine; N-Acetylisoniazid; (R)-Acetoin; Adenosine; Adenosylcobalamin; 2-Oxoglutarate; D-alanine; L-alanine; L-alanyl-L-aspartate; L-alanyl-L-glutamine; L-alanyl-L-glutamate; L-alanylglycine; L-alanyl-L-histidine; L-alanyl-L-leucine; L-alanyl-L-threonine; 7-Amino Nitrozepam; L-arabinose; Arbutin; L-arginine; Arsenobetaine; L-asparagine; arsenite; arsenate; L-aspartate; (R)-3-hydroxybutyrate; R R 2 3 Butanediol; Biotin; Butyrate; benzoate; Benzamide; calcium(2+); Cadmium; cellobiose; L-cysteinylglycine; Chloramphenicol; Choline; Cholate; Citrate; Chloride; Carbon dioxide; Co2+; crotonobetaine; Cu2+; L-cysteine; Clonazepam; deoxycholic acid; Dextrin; Gemcitabine; 2,2-Difluorodeoxyuridine; glycochenodeoxycholate; 2-deoxy-D-ribose; Ethanol; 5-Fluorocytosine; Fe2+; Fe3+; Ferrichrome; Folate; Formate; D-Fructose; galactitol; D-Glucosamine; gamma-butyrobetaine; glycocholate; D-glucose; D-gluconate; L-glutamine; L-glutamate; Glycine; Glycyl-L-asparagine; Glycyl-L-aspartate; glycine betaine; Glycerol; Glycerol 3-phosphate; Gly-Cys; Glycyl-L-glutamine; Glycyl-L-glutamate; glycogen, structure 2 (glycogenin-1,6-{7[1,4-Glc], 4[1,4-Glc]}); glycogen, structure 4 (glycogenin-1,6-{2[1,4-Glc], [1,4-Glc]}); glycogen, structure 5 (glycogenin-2[1,4-Glc]); Glycylleucine; Glycyl-L-methionine; Glycylphenylalanine; Glycylproline; Glycyl-L-tyrosine; proton; Water; Hydrogen sulfide; Hg2+; L-histidine; Hypoxanthine; L-isoleucine; Isoniazid; potassium; Kestose (2 fru, 1 glc inulin-type fructo-oligosaccharide); Kestopentaose (4 fru, 1 glc inulin-type fructo-oligosaccharide); Kestotetraose (3 fru, 1 glc inulin-type fructo-oligosaccharide); D-lactate; L-lactate; L-leucine; L-lysine; Maltose; Maltohexaose; maltotriose; D-Mannose; methanol; D-Methionine; L-methionine; L-methionyl-L-alanine; L-methionine-R-sulfoxide; L-Methionine Sulfoxide; magnesium; Mn2+; D-Mannitol; Molybdate; Menaquinone 7; Menaquinone 8; Sodium; Nicotinate; Nitrosochloramphenicol; Ammonium; NMN; Nitrite; Nitrate; Nitrazepam, Benzalin, Neozepam; O2; Ornithine; Orotate; oxalate(2-); Lead; L-phenylalanine; Protoheme; hydrogenphosphate; Pimelate; (R)-Pantothenate; Diphosphate; L-proline; Putrescine; Pyruvate.

Boundary reactions, extracellular space, both ways: R406; R788 (Fostamatinib); D-ribose; Riboflavin; Salicin; D-glucitol; D-serine; L-serine; sulfate; Spermidine; starch, structure 1 (1,6-{7[1,4-Glc], 4[1,4-Glc]}); starch, structure 2 (1,6-{2[1,4-Glc], [1,4-Glc]}); Succinate; Sucrose; Taurine; taurocholate; taurochenodeoxycholate; Taurodeoxycholic acid; Thiamin; L-threonine; Trehalose; L-tryptophan; thiosulfate(2-); L-tyrosine; uracil; L-valine; Xanthine; Zinc.

Genes: IKO_RS18965, IKO_RS14175, IKO_RS23470, WP_002034984.1, IKO_RS15515, IKO_RS23450, IKO_RS10000, IKO_RS15335, WP_002088184.1, WP_002191962.1, IKO_RS12410, IKO_RS14765, IKO_RS05035, IKO_RS08625, IKO_RS16480, WP_002143025.1, IKO_RS23585, IKO_RS17680, WP_002015179.1, IKO_RS23545, IKO_RS14170, IKO_RS19090, WP_002034986.1, IKO_RS23465, IKO_RS26835, IKO_RS26840, IKO_RS15410, WP_002192118.1, IKO_RS23365, WP_000981963.1, IKO_RS07885, WP_002012564.1, IKO_RS28875, WP_002016481.1, IKO_RS23445, IKO_RS17820, WP_002128944.1, IKO_RS16475, IKO_RS18860, IKO_RS25865, IKO_RS23440, IKO_RS25835, IKO_RS18940, IKO_RS25900, IKO_RS18945, IKO_RS15210, IKO_RS25970, IKO_RS18955, IKO_RS08665, IKO_RS23755, WP_002191385.1, IKO_RS26900, IKO_RS15390, IKO_RS25840, IKO_RS25780, IKO_RS25890, IKO_RS15795, IKO_RS23620, IKO_RS24580, IKO_RS18870, IKO_RS25870, IKO_RS23825, IKO_RS19330, IKO_RS15460, IKO_RS26905, IKO_RS17535, IKO_RS15370, IKO_RS23345, WP_002014498.1, IKO_RS15505, IKO_RS25860, IKO_RS25925, IKO_RS18865, IKO_RS18190, IKO_RS07955, IKO_RS25910, IKO_RS23510, IKO_RS25950, IKO_RS15305, IKO_RS23360, IKO_RS19780, IKO_RS23370, IKO_RS25825, IKO_RS22795, IKO_RS07910, IKO_RS18120, IKO_RS25885, IKO_RS13105, IKO_RS03330, IKO_RS25880, IKO_RS17750, IKO_RS25805, IKO_RS25730, IKO_RS07930, IKO_RS15655, IKO_RS25915, IKO_RS25775, IKO_RS25845, IKO_RS25850, IKO_RS19360, IKO_RS21350, IKO_RS22645, IKO_RS17815, IKO_RS25905, IKO_RS25955, IKO_RS25875, IKO_RS25810, IKO_RS25720, IKO_RS25770, IKO_RS18195, IKO_RS25960, IKO_RS18385, IKO_RS25855, IKO_RS18460, IKO_RS26910, IKO_RS25995, IKO_RS25920, IKO_RS25895, IKO_RS25830, IKO_RS26000, IKO_RS18395, IKO_RS05175, IKO_RS23310, IKO_RS17675, WP_000764062.1, IKO_RS25790, IKO_RS15250, IKO_RS25795, IKO_RS23305, IKO_RS25965, IKO_RS23435, WP_002089963.1, IKO_RS15375, IKO_RS15415, WP_002009804.1

Subsystem: Exchange/demand reaction